Miscellaneous in Bacillus cereus BAG6X1 2
Subsystem of AGORA2 Bacillus cereus BAG6X1 2, a genome-scale metabolic model of Bacillus cereus BAG6X1 2, version 2.01. It holds 19 reactions and 45 genes.

1. alpha-amino acid:NADP+ oxidoreductase (deaminating)
   alpha-Amino acid + H2O + NADP+ <-> 2-Oxocarboxylate + NADPH + Ammonium  (cytosol)
   Genes: WP_002122402.1 or IEQ_RS17820

2. L-amino-aicd:NAD+ oxidoreductase (deaminating)
   H2O + L-2-Amino acid + NAD+ <-> 2-Oxocarboxylate + NADH + Ammonium  (cytosol)
   Genes: IEQ_RS17820 or WP_002122402.1

3. 2-Oxo-acid carboxy-lyase
   2-Oxocarboxylate + H+ <-> Aldehyde + CO2  (cytosol)
   Genes: IEQ_RS11170

4. primary_alcohol:NAD+ oxidoreductase
   Primary alcohol + NAD+ <-> Aldehyde + H+ + NADH  (cytosol)
   Genes: WP_002118938.1 or IEQ_RS18790 or WP_002116693.1 or IEQ_RS09730 or WP_002119789.1 or WP_002121163.1 or IEQ_RS11400

5. D-Amino acid:pyruvate aminotransferase
   D-Amino acid + H+ + Pyruvate <-> 2-Oxocarboxylate + D-alanine  (cytosol)
   Genes: WP_002119018.1 or WP_002123929.1

6. ADP:alpha-D-aldose-1-phosphate adenylyltransferase
   ADP + beta-L-Aldose 1-phosphate <-> ADP-aldose + phosphate  (cytosol)
   Genes: WP_002117490.1

7. Amide hydrolase
   Amide + H2O <-> R total + Ammonium  (cytosol)
   Genes: (IEQ_RS01890 or WP_002119081.1 or IEQ_RS09840 or WP_002115907.1) or (WP_002120354.1 or WP_002119894.1 or WP_002120704.1 or IEQ_RS13770 or IEQ_RS11670 or IEQ_RS12930)

8. cyclic 2,3-diphosphoglycerate synthase
   2,3-bisphosphonato-D-glycerate(5-) + ATP + H+ <-> ADP + Cyclic 2,3-bisphospho-D-glycerate + phosphate  (cytosol)
   Genes: IEQ_RS00050 or WP_002115287.1

9. 2-Deoxyribonucleoside triphosphate:oxydized-thioredoxin 2-oxidoreductase
   2-Deoxyribonucleoside triphosphate + H2O + Oxidized thioredoxin <-> Ribonucleoside triphosphate + Reduced thioredoxin  (cytosol)
   Genes: WP_002121349.1

10. D-Glyceraldehyde 3-phosphate phosphatase
   L-arginine + Glyceraldehyde 3-phosphate <-> H+ + L-N2-(2-Carboxyethyl)arginine + phosphate  (cytosol)
   Genes: WP_002123823.1 or IEQ_RS22395 or IEQ_RS22650 or WP_002123763.1

11. Carboxylic Acid Dissociation, EC 4.2.1.1
   CO2 + H2O <-> H+ + Bicarbonate  (cytosol)
   Genes: IEQ_RS20960 or WP_002123311.1

12. Peptidylproline Cis-Trans-Isomerase, EC 5.2.1.8
   Peptidylproline-(Omega=0) <-> Peptidylproline-(Omega=180)  (cytosol)
   Genes: WP_002119216.1 or WP_002116993.1 or WP_002116734.1

13. alcohol:NAD+ oxidoreductase
   2-Hydroxymethylnaphthalene + NAD+ <-> 2-Naphthaldehyde + H+ + NADH  (cytosol)
   Genes: IEQ_RS09730 or WP_002119789.1 or WP_002118938.1 or IEQ_RS18790 or WP_002116693.1 or IEQ_RS11400 or WP_002121163.1

14. alcohol:NAD+ oxidoreductase
   1-Hydroxymethylnaphthalene + NAD+ <-> 1-Naphthaldehyde + H+ + NADH  (cytosol)
   Genes: WP_002119789.1 or IEQ_RS09730 or WP_002116693.1 or IEQ_RS18790 or WP_002118938.1 or IEQ_RS11400 or WP_002121163.1

15. [Acetyl-CoA carboxylase] phosphate phosphohydrolase
   [Acetyl-CoA carboxylase] phosphate + H2O <-> [Acetyl-CoA carboxylase] + H+ + phosphate  (cytosol)
   Genes: WP_002120923.1 or WP_002123784.1

16. Peroxidase (Multiple Substrates), EC 1.11.1.21, 1.11.1.6, 1.11.1.7
   Hydrogen peroxide + methanol -> formaldehyde + 2 H2O  (cytosol)
   Genes: WP_002116977.1 or IEQ_RS12855 or IEQ_RS20825 or IEQ_RS04840 or WP_002120329.1

17. Secondary_alcohol:NAD+ oxidoreductase
   Secondary alcohol + NAD+ <-> H+ + Ketone + NADH  (cytosol)
   Genes: IEQ_RS11400 or WP_002121163.1 or IEQ_RS09730 or WP_002119789.1 or WP_002118938.1 or IEQ_RS18790 or WP_002116693.1

18. CTP:D-Tagatose 6-Phosphate 1-Phosphotransferase
   D-tagatofuranose 6-phosphate(2-) + CTP <-> D-tagatofuranose 1,6-bisphosphate(4-) + CDP + H+  (cytosol)
   Genes: IEQ_RS21545 or WP_002123537.1 or IEQ_RS21550

19. ITP:D-Tagatose 6-Phosphate 1-Phosphotransferase
   D-tagatofuranose 6-phosphate(2-) + ITP(3-) <-> D-tagatofuranose 1,6-bisphosphate(4-) + H+ + IDP(3-)  (cytosol)
   Genes: IEQ_RS21550 or WP_002123537.1 or IEQ_RS21545